One subsystem of EMBL GEMs Clostridium saccharoperbutylacetonicum N1 4 HMT, a genome-scale metabolic model of Clostridium saccharoperbutylacetonicum N1 4 HMT: 99 reactions and 61 genes.
The model file names no subsystems; reactions are grouped by the subsystem or pathway that their identifiers have in BiGG, VMH, KEGG or MetaCyc, so a group may be only a fragment of its pathway.

1. 2',3'-cyclic-nucleotide phosphodiesterase (UMP) (periplasm), EC 3.1.4.16
   2',3'-Cyclic UMP + H2O -> 3'-UMP + H+  (periplasm)
   Genes: WP_015394849.1

2. 3'-nucleotidase (UMP) (periplasm), EC 3.1.3.6
   3'-UMP + H2O -> Phosphate + Uridine  (periplasm)
   Genes: WP_015394849.1

3. 2',3'-cyclic-nucleotide phosphodiesterase (CMP) (periplasm), EC 3.1.4.16
   2',3'-Cyclic CMP + H2O -> 3'-cmp + H+  (periplasm)
   Genes: WP_015394849.1

4. 3'-nucleotidase (CMP) (periplasm), EC 3.1.3.6
   3'-cmp + H2O -> Cytidine + Phosphate  (periplasm)
   Genes: WP_015394849.1

5. 2',3'-cyclic-nucleotide phosphodiesterase (AMP) (periplasm), EC 3.1.4.16
   2',3'-Cyclic AMP + H2O -> 3'-AMP + H+  (periplasm)
   Genes: WP_015394849.1

6. 3'-nucleotidase (AMP) (periplasm), EC 3.1.3.6
   3'-AMP + H2O -> Adenosine + Phosphate  (periplasm)
   Genes: WP_015394849.1

7. 2',3'-cyclic-nucleotide phosphodiesterase (GMP) (periplasm), EC 3.1.4.16
   2',3'-Cyclic GMP + H2O -> 3'-GMP + H+  (periplasm)
   Genes: WP_015394849.1

8. 3'-nucleotidase (GMP) (periplasm), EC 3.1.3.6
   3'-GMP + H2O -> Guanosine + Phosphate  (periplasm)
   Genes: WP_015394849.1

9. Adenylate kinase, EC 2.7.4.3
   AMP + ATP <-> 2 ADP  (cytosol)
   Genes: WP_015390356.1

10. Adenylate cyclase, EC 4.6.1.1
   ATP -> CAMP + Diphosphate  (cytosol)
   Genes: WP_015393735.1 or WP_015395568.1

11. 3',5'-cyclic-nucleotide phosphodiesterase, EC 3.1.4.53
   CAMP + H2O -> AMP + H+  (cytosol)
   Genes: WP_015394225.1

12. ATP amine hydrolysis (spontaneous), EC 3.5.4.18
   ATP + H+ + H2O -> ITP + Ammonium  (cytosol)
   Genes: none (spontaneous)

13. Nucleoside-triphosphatase (ITP), EC 3.6.1.5
   H2O + ITP -> H+ + IDP + Phosphate  (cytosol)
   Genes: WP_015391386.1

14. Nucleoside triphosphate pyrophosphorylase (itp), EC 3.6.1.8
   H2O + ITP -> H+ + IMP + Diphosphate  (cytosol)
   Genes: WP_015390284.1 or WP_015390612.1

15. Cytosine deaminase, EC 3.5.4.1
   Cytosine + H+ + H2O -> Ammonium + Uracil  (cytosol)
   Genes: WP_015395690.1

16. Deoxyuridine phosphorylase, EC 2.4.2.4
   Deoxyuridine + Phosphate <-> 2-Deoxy-D-ribose 1-phosphate + Uracil  (cytosol)
   Genes: WP_015391720.1 or WP_015394741.1

17. Purine-nucleoside phosphorylase (Deoxyadenosine), EC 2.4.2.1
   Deoxyadenosine + Phosphate <-> 2-Deoxy-D-ribose 1-phosphate + Adenine  (cytosol)
   Genes: WP_015391720.1 or WP_015391742.1 or WP_015394741.1

18. Purine-nucleoside phosphorylase (Deoxyguanosine), EC 2.4.2.4
   Deoxyguanosine + Phosphate <-> 2-Deoxy-D-ribose 1-phosphate + Guanine  (cytosol)
   Genes: WP_015391720.1 or WP_015391742.1

19. Purine-nucleoside phosphorylase (Deoxyinosine), EC 2.4.2.4
   Deoxyinosine + Phosphate <-> 2-Deoxy-D-ribose 1-phosphate + Hypoxanthine  (cytosol)
   Genes: WP_015391720.1 or WP_015391742.1

20. Thymidine phosphorylase, EC 2.4.2.4
   Phosphate + Thymidine <-> 2-Deoxy-D-ribose 1-phosphate + Thymine  (cytosol)

21. Hypoxanthine dehydrogenase, EC 1.17.1.4
   H2O + Hypoxanthine + NAD+ -> H+ + NADH + Xanthine  (cytosol)
   Genes: WP_015390806.1

22. Purine-nucleoside phosphorylase (Xanthosine), EC 2.4.2.1
   Phosphate + Xanthosine <-> Alpha-D-Ribose 1-phosphate + Xanthine  (cytosol)
   Genes: WP_015391720.1 or WP_015391742.1

23. Purine-nucleoside phosphorylase (Adenosine), EC 2.4.2.1
   Adenosine + Phosphate <-> Adenine + Alpha-D-Ribose 1-phosphate  (cytosol)
   Genes: WP_015391720.1 or WP_015391742.1 or WP_015394741.1

24. Adenine deaminase, EC 3.5.4.2
   Adenine + H+ + H2O -> Hypoxanthine + Ammonium  (cytosol)
   Genes: WP_015391570.1

25. Hypoxanthine phosphoribosyltransferase (Hypoxanthine), EC 2.4.2.8
   Hypoxanthine + 5-Phospho-alpha-D-ribose 1-diphosphate -> IMP + Diphosphate  (cytosol)
   Genes: WP_015390293.1 or WP_015394539.1

26. Purine-nucleoside phosphorylase (Inosine), EC 2.4.2.15
   Inosine + Phosphate <-> Hypoxanthine + Alpha-D-Ribose 1-phosphate  (cytosol)
   Genes: WP_015391720.1 or WP_015391742.1

27. Purine-nucleoside phosphorylase (Guanosine), EC 2.4.2.15
   Guanosine + Phosphate <-> Guanine + Alpha-D-Ribose 1-phosphate  (cytosol)
   Genes: WP_015391720.1 or WP_015391742.1

28. Guanine phosphoribosyltransferase, EC 2.4.2.8
   Guanine + 5-Phospho-alpha-D-ribose 1-diphosphate -> GMP + Diphosphate  (cytosol)
   Genes: WP_015390293.1 or WP_015392649.1 or WP_015394539.1

29. Guanylate kinase (GMP:ATP), EC 2.7.4.8
   ATP + GMP <-> ADP + GDP  (cytosol)
   Genes: WP_015391375.1

30. 5'-nucleotidase (GMP), EC 3.1.3.5
   GMP + H2O -> Guanosine + Phosphate  (cytosol)
   Genes: WP_015394849.1

31. Pyrimidine-nucleoside phosphorylase (uracil), EC 2.4.2.3
   Phosphate + Uridine <-> Alpha-D-Ribose 1-phosphate + Uracil  (cytosol)
   Genes: WP_015394745.1

32. Uracil phosphoribosyltransferase, EC 2.4.2.9
   5-Phospho-alpha-D-ribose 1-diphosphate + Uracil -> Diphosphate + UMP  (cytosol)
   Genes: WP_015390733.1 or WP_015392726.1

33. 5'-nucleotidase (UMP), EC 3.1.3.5
   H2O + UMP -> Phosphate + Uridine  (cytosol)
   Genes: WP_015392041.1 or WP_015394849.1 or WP_017810533.1

34. Uridine kinase  ATPUridine, EC 2.7.1.48
   ATP + Uridine -> ADP + H+ + UMP  (cytosol)
   Genes: WP_015390907.1 or WP_015392685.1 or WP_015394130.1

35. UMP kinase, EC 2.7.4.4
   ATP + UMP <-> ADP + UDP  (cytosol)
   Genes: WP_015391423.1

36. Uridine kinase (GTP:Uridine), EC 2.7.1.48
   GTP + Uridine -> GDP + H+ + UMP  (cytosol)
   Genes: WP_015390907.1 or WP_015392685.1 or WP_015394130.1

37. Adenine phosphoribosyltransferase, EC 2.4.2.8
   Adenine + 5-Phospho-alpha-D-ribose 1-diphosphate -> AMP + Diphosphate  (cytosol)
   Genes: WP_015392649.1

38. Xanthine dehydrogenase, EC 1.17.1.4
   H2O + NAD+ + Xanthine -> H+ + NADH + Urate  (cytosol)
   Genes: WP_015390806.1

39. Xanthine phosphoribosyltransferase, EC 2.4.2.8
   5-Phospho-alpha-D-ribose 1-diphosphate + Xanthine -> Diphosphate + Xanthosine 5'-phosphate  (cytosol)
   Genes: WP_015390273.1 or WP_015393112.1

40. 5'-nucleotidase (XMP), EC 3.1.3.5
   H2O + Xanthosine 5'-phosphate -> Phosphate + Xanthosine  (cytosol)
   Genes: WP_015394849.1

41. Cytidylate kinase (CMP), EC 2.7.4.25
   ATP + CMP <-> ADP + CDP  (cytosol)
   Genes: WP_015393377.1

42. Nucleoside-diphosphate kinase (ATP:CDP), EC 2.7.4.6
   ATP + CDP <-> ADP + CTP  (cytosol)
   Genes: WP_015394552.1

43. Nucleoside-triphosphatase (CTP), EC 3.6.1.5
   CTP + H2O -> CDP + H+ + Phosphate  (cytosol)
   Genes: WP_015391386.1

44. Ribonucleoside-diphosphate reductase (CDP), EC 1.17.4.1
   CDP + Reduced thioredoxin -> DCDP + H2O + Oxidized thioredoxin  (cytosol)
   Genes: WP_015394314.1 or (WP_015390375.1 and WP_015390376.1)

45. Cytidylate kinase (dCMP), EC 2.7.4.25
   ATP + DCMP <-> ADP + DCDP  (cytosol)
   Genes: WP_015393377.1

46. Nucleoside-diphosphate kinase (ATP:dCDP), EC 2.7.4.6
   ATP + DCDP <-> ADP + DCTP  (cytosol)
   Genes: WP_015394552.1

47. DCTP deaminase, EC 3.5.4.13
   DCTP + H+ + H2O -> DUTP + Ammonium  (cytosol)
   Genes: WP_015391757.1

48. DUTP diphosphatase, EC 3.6.1.23
   DUTP + H2O -> DUMP + H+ + Diphosphate  (cytosol)
   Genes: WP_015395133.1

49. 5'-nucleotidase (dUMP), EC 3.1.3.89
   DUMP + H2O -> Deoxyuridine + Phosphate  (cytosol)
   Genes: WP_015392041.1 or WP_015394849.1 or WP_017810533.1

50. Deoxyuridine kinase (ATP:Deoxyuridine), EC 2.7.1.21
   ATP + Deoxyuridine -> ADP + DUMP + H+  (cytosol)
   Genes: WP_015390727.1

51. Thymidylate synthase, EC 2.1.1.45
   DUMP + 5,10-Methylenetetrahydrofolate -> 7,8-Dihydrofolate + DTMP  (cytosol)
   Genes: WP_015394831.1 or WP_015395659.1

52. DTMP kinase, EC 2.7.4.9
   ATP + DTMP <-> ADP + DTDP  (cytosol)
   Genes: WP_015390306.1

53. Nucleoside-diphosphate kinase (ATP:dTDP), EC 2.7.4.6
   ATP + DTDP <-> ADP + DTTP  (cytosol)
   Genes: WP_015394552.1

54. Nucleoside triphosphate pyrophosphorylase (dttp), EC 3.6.1.19
   DTTP + H2O -> DTMP + H+ + Diphosphate  (cytosol)
   Genes: WP_015390284.1

55. 5'-nucleotidase (dTMP), EC 3.1.3.89
   DTMP + H2O -> Phosphate + Thymidine  (cytosol)
   Genes: WP_015392041.1 or WP_015394849.1 or WP_017810533.1

56. Thymidine kinase (ATP:thymidine), EC 2.7.1.21
   ATP + Thymidine -> ADP + DTMP + H+  (cytosol)
   Genes: WP_015390727.1

57. Uridylate kinase (dUMP), EC 2.7.4.9
   ATP + DUMP <-> ADP + DUDP  (cytosol)
   Genes: WP_015390306.1 or WP_015391423.1

58. Nucleoside-diphosphate kinase (ATP:dUDP), EC 2.7.4.6
   ATP + DUDP <-> ADP + DUTP  (cytosol)
   Genes: WP_015394552.1

59. Nucleoside triphosphate pyrophosphorylase (dctp), EC 3.6.1.65
   DCTP + H2O -> DCMP + H+ + Diphosphate  (cytosol)
   Genes: WP_015390284.1 or WP_015390838.1 or WP_015393828.1

60. 5'-nucleotidase (dCMP), EC 3.1.3.89
   DCMP + H2O -> Deoxycytidine + Phosphate  (cytosol)
   Genes: WP_015394849.1

61. Deoxycytidine deaminase, EC 3.5.4.5
   Deoxycytidine + H+ + H2O -> Deoxyuridine + Ammonium  (cytosol)
   Genes: WP_015391741.1 or WP_015394744.1

62. Nucleoside triphosphate pyrophosphorylase (ctp), EC 3.6.1.8
   CTP + H2O -> CMP + H+ + Diphosphate  (cytosol)
   Genes: WP_015390284.1 or WP_015390838.1 or WP_015393828.1

63. Ribonucleoside triphosphate reductase  CTP, EC 1.17.4.2
   CTP + Reduced thioredoxin -> DCTP + H2O + Oxidized thioredoxin  (cytosol)
   Genes: WP_015390250.1 or WP_015394314.1

64. Diguanylate cyclase
   2 GTP -> 2 Diphosphate + Cyclic diguanosine monophosphate  (cytosol)
   Genes: WP_015391206.1 or WP_015391910.1 or WP_015392344.1 or WP_015392502.1 or WP_015392562.1 or WP_015394013.1 or WP_015394504.1 or WP_015394533.1 or WP_015395038.1 or WP_015395138.1 or WP_015395524.1 or WP_015395670.1

65. GTP amine hydrolysis (spontaneous)
   GTP + H+ + H2O -> Ammonium + XTP  (cytosol)
   Genes: none (spontaneous)

66. Nucleoside triphosphate pyrophosphorylase (xtp), EC 3.6.1.66
   H2O + XTP -> H+ + Diphosphate + Xanthosine 5'-phosphate  (cytosol)
   Genes: WP_015390612.1

67. Linear diguanylate phosphodiesterase
   H2O + 5-Phosphoguanylyl(3->5)guanosine -> 2 GMP + H+  (cytosol)

68. Nucleoside-diphosphate kinase (ATP:GDP), EC 2.7.4.6
   ATP + GDP <-> ADP + GTP  (cytosol)
   Genes: WP_015394552.1

69. Nucleoside-diphosphate kinase (ATP:UDP), EC 2.7.4.6
   ATP + UDP <-> ADP + UTP  (cytosol)
   Genes: WP_015394552.1

70. Nucleoside triphosphate pyrophosphorylase (utp), EC 3.6.1.8
   H2O + UTP -> H+ + Diphosphate + UMP  (cytosol)
   Genes: WP_015390284.1

71. Ribonucleoside triphosphate reductase  UTP, EC 1.17.4.2
   Reduced thioredoxin + UTP -> DUTP + H2O + Oxidized thioredoxin  (cytosol)
   Genes: WP_015390250.1 or WP_015394314.1

72. Nicotinate-nucleotide adenylyltransferase, EC 2.7.7.18
   ATP + H+ + Nicotinate D-ribonucleotide <-> Deamino-NAD+ + Diphosphate  (cytosol)
   Genes: WP_015395252.1

73. 5'-nucleotidase (CMP), EC 3.1.3.91
   CMP + H2O -> Cytidine + Phosphate  (cytosol)
   Genes: WP_015394849.1

74. Cytidine deaminase, EC 3.5.4.5
   Cytidine + H+ + H2O -> Ammonium + Uridine  (cytosol)
   Genes: WP_015391741.1 or WP_015394744.1

75. ATP:cytidine 5'-phosphotransferase, EC 2.7.1.48
   ATP + Cytidine -> ADP + CMP + H+  (cytosol)
   Genes: WP_015392685.1

76. Cytidine kinase (GTP), EC 2.7.1.48
   Cytidine + GTP -> CMP + GDP + H+  (cytosol)
   Genes: WP_015390907.1 or WP_015392685.1 or WP_015394130.1

77. 5'-nucleotidase (AMP), EC 3.1.3.5
   AMP + H2O -> Adenosine + Phosphate  (cytosol)
   Genes: WP_015394849.1

78. Adenosine deaminase, EC 3.5.4.4
   Adenosine + H+ + H2O -> Inosine + Ammonium  (cytosol)
   Genes: WP_015393040.1

79. Nucleoside-triphosphatase (GTP), EC 3.6.5.6
   GTP + H2O -> GDP + H+ + Phosphate  (cytosol)
   Genes: WP_015391386.1

80. Nucleoside triphosphate pyrophosphorylase (gtp), EC 3.6.1.8
   GTP + H2O -> GMP + H+ + Diphosphate  (cytosol)
   Genes: WP_015390284.1

81. Nucleoside triphosphate pyrophosphorylase (atp), EC 3.6.1.8
   ATP + H2O -> AMP + H+ + Diphosphate  (cytosol)
   Genes: WP_015390284.1

82. Ribonucleoside-diphosphate reductase (ADP), EC 1.17.4.1
   ADP + Reduced thioredoxin -> DADP + H2O + Oxidized thioredoxin  (cytosol)
   Genes: WP_015394314.1 or (WP_015390375.1 and WP_015390376.1)

83. Deoxyadenylate kinase, EC 2.7.4.3
   ATP + DAMP <-> ADP + DADP  (cytosol)
   Genes: WP_015390356.1 or WP_015392924.1

84. Nucleoside-diphosphate kinase (ATP:dADP), EC 2.7.4.6
   ATP + DADP <-> ADP + DATP  (cytosol)
   Genes: WP_015394552.1

85. DATP amine hydrolysis (spontaneous)
   DATP + H+ + H2O -> DITP + Ammonium  (cytosol)
   Genes: none (spontaneous)

86. Nucleoside triphosphate pyrophosphorylase (ditp), EC 3.6.1.66
   DITP + H2O -> DIMP + H+ + Diphosphate  (cytosol)
   Genes: WP_015390284.1 or WP_015390612.1

87. 5'-nucleotidase (dIMP)
   DIMP + H2O -> Deoxyinosine + Phosphate  (cytosol)

88. Nucleoside triphosphate pyrophosphorylase (datp), EC 3.6.1.19
   DATP + H2O -> DAMP + H+ + Diphosphate  (cytosol)
   Genes: WP_015390284.1

89. 5'-nucleotidase (dAMP), EC 3.1.3.89
   DAMP + H2O -> Deoxyadenosine + Phosphate  (cytosol)
   Genes: WP_015394849.1

90. Deoxyadenosine deaminase, EC 3.5.4.4
   Deoxyadenosine + H+ + H2O -> Deoxyinosine + Ammonium  (cytosol)
   Genes: WP_015393040.1

91. Ribonucleoside-diphosphate reductase (GDP), EC 1.17.4.1
   GDP + Reduced thioredoxin -> DGDP + H2O + Oxidized thioredoxin  (cytosol)
   Genes: WP_015394314.1 or (WP_015390375.1 and WP_015390376.1)

92. Deoxyguanylate kinase (dGMP:ATP), EC 2.7.4.8
   ATP + DGMP <-> ADP + DGDP  (cytosol)
   Genes: WP_015391375.1

93. Nucleoside-diphosphate kinase (ATP:dGDP), EC 2.7.4.6
   ATP + DGDP <-> ADP + DGTP  (cytosol)
   Genes: WP_015394552.1

94. Nucleoside triphosphate pyrophosphorylase (dgtp), EC 3.6.1.19
   DGTP + H2O -> DGMP + H+ + Diphosphate  (cytosol)
   Genes: WP_015390284.1

95. 5'-nucleotidase (dGMP), EC 3.1.3.89
   DGMP + H2O -> Deoxyguanosine + Phosphate  (cytosol)
   Genes: WP_015394849.1

96. Nucleoside triphosphate tripolyhydrolase, EC 3.1.5.1
   DGTP + H2O -> Deoxyguanosine + Inorganic triphosphate  (cytosol)
   Genes: WP_015391059.1

97. Ribonucleoside-diphosphate reductase (UDP), EC 1.17.4.1
   Reduced thioredoxin + UDP -> DUDP + H2O + Oxidized thioredoxin  (cytosol)
   Genes: WP_015394314.1 or (WP_015390375.1 and WP_015390376.1)

98. Ribonucleoside triphosphate reductase  ATP, EC 1.17.4.2
   ATP + Reduced thioredoxin -> DATP + H2O + Oxidized thioredoxin  (cytosol)
   Genes: WP_015390250.1 or WP_015394314.1

99. Ribonucleoside triphosphate reductase  GTP, EC 1.17.4.2
   GTP + Reduced thioredoxin -> DGTP + H2O + Oxidized thioredoxin  (cytosol)
   Genes: WP_015390250.1 or WP_015394314.1

Genes: WP_015394849.1, WP_015393040.1, WP_015391570.1, WP_015390356.1, WP_015393735.1, WP_015395568.1, WP_015392649.1, WP_015395690.1, WP_015391741.1, WP_015394744.1, WP_015392685.1, WP_015390907.1, WP_015394130.1, WP_015393377.1, WP_015392924.1, WP_015391757.1, WP_015391375.1, WP_015391206.1, WP_015391910.1, WP_015392344.1, WP_015392502.1, WP_015392562.1, WP_015394013.1, WP_015394504.1, WP_015394533.1, WP_015395038.1, WP_015395138.1, WP_015395524.1, WP_015395670.1, WP_015390306.1, WP_015390727.1, WP_015391720.1, WP_015394741.1, WP_015395133.1, WP_015390293.1, WP_015394539.1, WP_015390806.1, WP_015394552.1, WP_015395252.1, WP_015392041.1, WP_017810533.1, WP_015391386.1, WP_015390284.1, WP_015390612.1, WP_015390838.1, WP_015393828.1, WP_015391059.1, WP_015394225.1, WP_015391742.1, WP_015394745.1, WP_015394314.1, WP_015390375.1, WP_015390376.1, WP_015390250.1, WP_015394831.1, WP_015395659.1, WP_015391423.1, WP_015390733.1, WP_015392726.1, WP_015390273.1, WP_015393112.1

Subsystem: Nucleotide Salvage Pathway